One subsystem of universal_model_io (krotlkpt/D_glgC_FBA), a genome-scale metabolic model of an organism or community that the file does not name: 3 reactions.
The model file names no subsystems; reactions are grouped by the subsystem or pathway that their identifiers have in BiGG, VMH, KEGG or MetaCyc, so a group may be only a fragment of its pathway.

reaction | equation | compartment | EC | gene rule | PMID
Aspartate kinase | L-Aspartate + ATP C10H12N5O13P3 → 4-Phospho-L-aspartate + ADP C10H12N5O10P2 | chloroplast | 2.7.2.4 | - | -
Aspartate-semialdehyde dehydrogenase | 4-Phospho-L-aspartate + H+ + Nicotinamide adenine dinucleotide phosphate - reduced → L-Aspartate 4-semialdehyde + Nicotinamide adenine dinucleotide phosphate + Phosphate | chloroplast | 1.2.1.11 | - | -
Homoserine dehydrogenase | L-Aspartate 4-semialdehyde + H+ + Nicotinamide adenine dinucleotide phosphate - reduced → L-Homoserine + Nicotinamide adenine dinucleotide phosphate | chloroplast | 1.1.1.3 | - | -

Subsystem: Glycine, serine and threonine metabolism;Lysine biosynthesis